Organism: Mus musculus
Category: Metabolite Pathway / Metabolic

Summary
A triglyceride (TG, triacylglycerol, TAG, or triacylglyceride) is an ester derived from glycerol and three fatty acids. Triglycerides are the main constituents of body fat in humans and other animals, as well as vegetable fat. They are also present in the blood to enable the bidirectional transference of adipose fat and blood glucose from the liver, and are a major component of human skin oils. (Wikipedia) De novo biosynthesis of triglycerides is also known as the phosphatidic acid pathway, and it is mainly associated with the liver and adipose tissue. All membrane-localized enzymes are coloured dark green in the image. First, dihydroxyacetone phosphate (or glycerone phosphate) from glycolysis is used by the cytosolic enzyme glycerol-3-phosphate dehydrogenase [NAD(+)] to synthesize sn-glycerol 3-phosphate. Second, the mitochondrial outer membrane enzyme glycerol-3-phosphate acyltransferase esterifies an acyl-group to the sn-1 position of sn-glycerol 3-phosphate to form 1-acyl-sn-glycerol 3-phosphate (lysophosphatidic acid or LPA). The next three steps are localized to the endoplasmic reticulum membrane. The enzyme 1-acyl-sn-glycerol-3-phosphate acyltransferase converts LPA into phosphatidic acid (1,2-diacyl-sn-glycerol 3-phosphate) by esterifying an acyl-group to the sn-2 position of the glycerol backbone. Next, magnesium-dependent phosphatidate phosphatase catalyzes the conversion of phosphatidic acid into diacylglycerol. Last, the enzyme diacylglycerol O-acyltransferase synthesizes triacylglycerol from diacylglycerol and a fatty acyl-CoA.

Proteins
Glycerol-3-phosphate dehydrogenase [NAD(+)], cytoplasmic (Gpd1, P13707); Glycerol-3-phosphate dehydrogenase [NAD(+)], cytoplasmic (Gpd1, Q5DTS5); Glycerol-3-phosphate acyltransferase; 1-acyl-sn-glycerol-3-phosphate acyltransferase

Genes in the diagram
Gpam, Agpat1, Lpin1, Dgat1

Metabolites
Coenzyme A; DG(20:2(11Z,14Z)/22:6(4Z,7Z,10Z,13Z,16Z,19Z)/0:0); Dihydroxyacetone phosphate; Docosadienoyl-CoA; Docosahexaenoyl-CoA; Eicosadienoyl-CoA; Glycerol 3-phosphate; Hydrogen Ion; LysoPA(20:2(11Z,14Z)/0:0); NAD; NADH; PA(20:2(11Z,14Z)/22:6(4Z,7Z,10Z,13Z,16Z,19Z)); Phosphate; TG(20:2(11Z,14Z)/22:6(4Z,7Z,10Z,13Z,16Z,19Z)/22:2(13Z,16Z)); Water

Reactions among these elements
1. Dihydroxyacetone phosphate + NADH => Glycerol 3-phosphate + NAD; catalyst: Glycerol-3-phosphate dehydrogenase [NAD(+)], cytoplasmic (Gpd1)
2. Eicosadienoyl-CoA + Glycerol 3-phosphate => Coenzyme A + LysoPA(20:2(11Z,14Z)/0:0); catalyst: Glycerol-3-phosphate acyltransferase (Gpam)
3. LysoPA(20:2(11Z,14Z)/0:0) + Docosahexaenoyl-CoA => Coenzyme A + PA(20:2(11Z,14Z)/22:6(4Z,7Z,10Z,13Z,16Z,19Z)); catalyst: 1-Acyl-sn-glycerol-3-phosphate acyltransferase (Agpat2)
4. PA(20:2(11Z,14Z)/22:6(4Z,7Z,10Z,13Z,16Z,19Z)) + Water => DG(20:2(11Z,14Z)/22:6(4Z,7Z,10Z,13Z,16Z,19Z)/0:0) + Phosphate; catalyst: Phosphatidate phosphatase (Lpin1)
5. DG(20:2(11Z,14Z)/22:6(4Z,7Z,10Z,13Z,16Z,19Z)/0:0) + Docosadienoyl-CoA => TG(20:2(11Z,14Z)/22:6(4Z,7Z,10Z,13Z,16Z,19Z)/22:2(13Z,16Z)) + Coenzyme A; catalyst: Diacylglycerol O-acyltransferase

References
PMID 3027100, PMID 3755721, PMID 3015943, PMID 1721057, PMID 16682971, PMID 16141072, PMID 9299423, PMID 14656967, PMID 15367102, PMID 11792863, PMID 11138012, PMID 9789033

Pathway: De Novo Triacylglycerol Biosynthesis TG(20:2(11Z,14Z)/22:6(4Z,7Z,10Z,13Z,16Z,19Z)/22:2(13Z,16Z)) (SMP0141237)